AGORA2 Escherichia coli MP020940 1: Nucleotide interconversion
Organism: Escherichia coli MP020940 1
86 reactions and 74 genes.

1. 2,3-Cyclic UMP 3-nucleotidohydrolase, EC 3.1.4.16
   2,3-cyclic UMP(1-) + H2O → 3-UMP(2-) + H+  (cytosol)
   Genes: ECMP0209401_RS24865

2. 2,3-Cyclic CMP 3-nucleotidohydrolase, EC 3.1.4.16
   2,3-Cyclic CMP + H2O → 3-cmp + H+  (cytosol)
   Genes: ECMP0209401_RS24865

3. 2,3-Cyclic AMP 3-nucleotidohydrolase, EC 3.1.4.16
   2,3-Cyclic AMP + H2O → 3-AMP(2-) + H+  (cytosol)
   Genes: ECMP0209401_RS24865

4. 2,3-Cyclic GMP 3-nucleotidohydrolase, EC 3.1.4.16
   2,3-Cyclic GMP + H2O → 3-GMP + H+  (cytosol)
   Genes: ECMP0209401_RS24865

5. Adenylate Kinase, EC 2.7.4.3
   AMP + ATP ⇌ 2 ADP  (cytosol)
   Genes: 1116140.3.669_17.peg

6. Adentylate Kinase (GTP), EC 2.7.4.10, 2.7.4.4
   AMP + GTP ⇌ ADP + GDP  (cytosol)
   Genes: 1116140.3.669_17.peg

7. Adenylate Cyclase, EC 4.6.1.1
   ATP → 3,5-cyclic AMP(1-) + Diphosphate  (cytosol)
   Genes: (ECMP0209401_RS22595 or WP_000281680.1 or ECMP0209401_RS18785) or (ECMP0209401_RS18785 or WP_000281680.1 or ECMP0209401_RS22595)

8. 3, 5-Cyclic-Nucleotide Phosphodiesterase, EC 3.1.4.17, 3.1.4.53
   3,5-cyclic AMP(1-) + H2O → AMP + H+  (cytosol)
   Genes: ECMP0209401_RS18670

9. ADPribose Diphosphatase, EC 3.6.1.13
   ADPribose + H2O → AMP + 2 H+ + alpha-D-Ribose 5-phosphate  (cytosol)
   Genes: WP_000917117.1 or ECMP0209401_RS18680

10. AMP nucleosidase, EC 3.2.2.4
   AMP + H2O → Adenine + alpha-D-Ribose 5-phosphate  (cytosol)
   Genes: WP_001610330.1 or ECMP0209401_RS12340

11. adenine deaminase, EC 3.5.4.2
   Adenine + H2O + H+ → Hypoxanthine + Ammonium  (cytosol)
   Genes: ECMP0209401_RS21865 or WP_001065694.1

12. hypoxanthine dehydrogenase, EC 1.17.1.4
   H2O + Hypoxanthine + NAD+ → H+ + NADH + Xanthine  (cytosol)
   Genes: ECMP0209401_RS02360 or ECMP0209401_RS17735 or ECMP0209401_RS17740 or ECMP0209401_RS17745

13. Purine-Nucleoside Phosphorylase (Xanthosine), EC 2.4.2.-, 2.4.2.1
   phosphate + xanthosine ⇌ alpha-D-Ribose 1-phosphate + Xanthine  (cytosol)
   Genes: ECMP0209401_RS00675 or ECMP0209401_RS14570 or (WP_000084577.1 or WP_000224877.1)

14. Purine-Nucleoside Phosphorylase (Adenosine), EC 2.4.2.1
   Adenosine + phosphate ⇌ Adenine + alpha-D-Ribose 1-phosphate  (cytosol)
   Genes: ECMP0209401_RS00675 or ECMP0209401_RS14570 or (WP_000224877.1 or WP_000084577.1)

15. Ap4A hydrolase, EC 3.6.1.41
   P(1),P(4)-bis(5-adenosyl) tetraphosphate(4-) + H2O → 2 ADP + 2 H+  (cytosol)
   Genes: ECMP0209401_RS01030

16. 3, 5-Bisphosphate Nucleotidase, EC 3.1.3.7, 3.1.3.97
   H2O + adenosine 3,5-bismonophosphate(4-) → AMP + phosphate  (cytosol)
   Genes: ECMP0209401_RS24870

17. 3,5-Cyclic-nucleotide 5-nucleotidohydrolase
   3,5-Cyclic nucleotide + H2O ⇌ Nucleoside 5-phosphate  (cytosol)
   Genes: ECMP0209401_RS18670

18. ATPcytidine 5-Phosphotransferase, EC 2.7.1.213, 2.7.1.48
   ATP + Cytidine → ADP + CMP + H+  (cytosol)
   Genes: ECMP0209401_RS12945 or WP_001295424.1 or (ECMP0209401_RS17240 or WP_000808376.1)

19. cytidine kinase (GTP), EC 2.7.1.213, 2.7.1.48
   Cytidine + GTP → CMP + GDP + H+  (cytosol)
   Genes: ECMP0209401_RS12945 or WP_001295424.1 or (WP_000808376.1 or ECMP0209401_RS17240)

20. Cytidylate Kinase (CMP), EC 2.7.4.14, 2.7.4.25
   ATP + CMP ⇌ ADP + CDP  (cytosol)
   Genes: ECMP0209401_RS05500 or WP_000125016.1

21. adenylate kinase (CTP)
   AMP + CTP ⇌ ADP + CDP  (cytosol)
   Genes: 1116140.3.669_17.peg

22. Nucleoside-Diphosphate Kinase (ATP:CDP), EC 2.7.4.6
   ATP + CDP ⇌ ADP + CTP  (cytosol)
   Genes: ECMP0209401_RS15120 or WP_000963837.1

23. dCTP deaminase, EC 3.5.4.13
   CTP + H2O + H+ → Ammonium + UTP  (cytosol)
   Genes: ECMP0209401_RS12940 or WP_001234767.1

24. CTP Synthase (NH3), EC 6.3.4.2
   ATP + Ammonium + UTP → ADP + CTP + 2 H+ + phosphate  (cytosol)
   Genes: ECMP0209401_RS17120 or (WP_000207685.1 or ECMP0209401_RS19400)

25. ribonucleoside-triphosphate reductase (CTP), EC 1.17.4.2
   CTP + Reduced thioredoxin → dCTP + H2O + Oxidized thioredoxin  (cytosol)
   Genes: ECMP0209401_RS24980

26. adenylate kinase (dCTP)
   AMP + dCTP ⇌ ADP + dCDP  (cytosol)
   Genes: 1116140.3.669_17.peg

27. Cytidylate Kinase (dCMP), EC 2.7.4.13, 2.7.4.14, 2.7.4.25
   ATP + dCMP ⇌ ADP + dCDP  (cytosol)
   Genes: WP_000125016.1 or ECMP0209401_RS05500

28. Nucleoside-Diphosphate Kinase (ATP:dCDP), EC 2.7.4.6
   ATP + dCDP ⇌ ADP + dCTP  (cytosol)
   Genes: ECMP0209401_RS15120 or WP_000963837.1

29. dCTP deaminase, EC 3.5.4.13
   dCTP + H2O + H+ → dUTP + Ammonium  (cytosol)
   Genes: WP_001234767.1 or ECMP0209401_RS12940

30. adenylate kinase (dUTP)
   AMP + dUTP ⇌ ADP + dUDP  (cytosol)
   Genes: 1116140.3.669_17.peg

31. Nucleoside-Diphosphate Kinase (ATP:dUDP), EC 2.7.4.6
   ATP + dUDP ⇌ ADP + dUTP  (cytosol)
   Genes: ECMP0209401_RS15120 or WP_000963837.1

32. ATP:dUMP Phosphotransferase, EC 3.2.1.18
   ATP + dUMP ⇌ ADP + dUDP  (cytosol)
   Genes: ECMP0209401_RS21760 or WP_001295237.1 or ECMP0209401_RS24200

33. UTPcytidine 5-phosphotransferase, EC 2.7.1.48
   Cytidine + UTP → CMP + H+ + UDP  (cytosol)
   Genes: ECMP0209401_RS12945 or WP_001295424.1 or (ECMP0209401_RS17240 or WP_000808376.1)

34. Nucleoside-Diphosphate Kinase (ATP:UDP), EC 2.7.4.6
   ATP + UDP ⇌ ADP + UTP  (cytosol)
   Genes: 1116140.3.2991_16.peg

35. ribonucleoside-triphosphate reductase (UTP), EC 1.17.4.2
   Reduced thioredoxin + UTP → dUTP + H2O + Oxidized thioredoxin  (cytosol)
   Genes: ECMP0209401_RS24980

36. Uridine triphosphate:AMP phosphotransferase, EC 2.7.4.10
   AMP + UTP ⇌ ADP + UDP  (cytosol)
   Genes: 1116140.3.669_17.peg

37. Ribonucleoside-Diphosphate Reductase (CDP), EC 1.17.4.1
   CDP + Reduced thioredoxin → dCDP + H2O + Oxidized thioredoxin  (cytosol)
   Genes: ECMP0209401_RS13795 or (ECMP0209401_RS16050 and ECMP0209401_RS16040 and ECMP0209401_RS16045) or ECMP0209401_RS13790

38. Deoxyguanylate Kinase (dGMP:ATP), EC 2.7.4.12, 2.7.4.13, 2.7.4.8
   ATP + dGMP ⇌ ADP + dGDP  (cytosol)
   Genes: (ECMP0209401_RS24200 or WP_001295237.1 or ECMP0209401_RS21760) or (ECMP0209401_RS24200 or ECMP0209401_RS21760 or WP_001295237.1)

39. adenylate kinase (dGTP)
   AMP + dGTP ⇌ ADP + dGDP  (cytosol)
   Genes: 1116140.3.669_17.peg

40. Nucleoside-Diphosphate Kinase (ATP:dGDP), EC 2.7.4.6
   ATP + dGDP ⇌ ADP + dGTP  (cytosol)
   Genes: ECMP0209401_RS15120 or WP_000963837.1

41. Nucleoside triphosphate tripolyhydrolase, EC 3.1.5.1
   dGTP + H2O → Deoxyguanosine + triphosphate(5-)  (cytosol)
   Genes: WP_000057094.1

42. adenylate kinase (Inorganic triphosphate), EC 2.7.4.3
   AMP + triphosphate(5-) ⇌ ADP + Diphosphate  (cytosol)
   Genes: ECMP0209401_RS03350 or WP_001220233.1

43. Deoxyuridine Kinase (ATP:Deoxyuridine), EC 2.7.1.145, 2.7.1.21
   ATP + Deoxyuridine → ADP + dUMP + H+  (cytosol)
   Genes: (ECMP0209401_RS07940 or WP_000068079.1) or WP_001173673.1

44. Thymidylate Synthase, EC 2.1.1.45
   dUMP + 5,10-Methylenetetrahydrofolate → 7,8-Dihydrofolate + dTMP  (cytosol)
   Genes: 1116140.3.3443_20.peg

45. DTMP Kinase, EC 2.7.4.12, 2.7.4.13, 2.7.4.9
   ATP + dTMP → ADP + dTDP  (cytosol)
   Genes: WP_001257000.1 or ECMP0209401_RS06835

46. adenylate kinase (dTTP)
   AMP + dTTP ⇌ ADP + dTDP  (cytosol)
   Genes: 1116140.3.669_17.peg

47. Nucleoside-Diphosphate Kinase (ATP:dTDP), EC 2.7.4.6
   ATP + dTDP ⇌ ADP + dTTP  (cytosol)
   Genes: ECMP0209401_RS15120 or WP_000963837.1

48. Deoxyuridine Phosphorylase, EC 2.4.2.1, 2.4.2.2, 2.4.2.3, 2.4.2.4
   Deoxyuridine + phosphate ⇌ 2-Deoxy-D-ribose 1-phosphate + uracil  (cytosol)
   Genes: ECMP0209401_RS00675 or (WP_000084577.1 or WP_000224877.1)

49. guanosine-5-triphosphate,3-diphosphate diphosphatase, EC 3.6.1.40
   Guanosine 3-diphosphate 5-triphosphate + H2O → H+ + phosphate + Guanosine 3,5-bis(diphosphate)  (cytosol)
   Genes: ECMP0209401_RS22450 or WP_001299253.1

50. guanosine-3,5-bis(diphosphate) 3-diphosphatase, EC 3.1.7.2
   H2O + Guanosine 3,5-bis(diphosphate) → GDP + Diphosphate  (cytosol)
   Genes: ECMP0209401_RS21770 or ECMP0209401_RS17140

51. Inosine hydrolase, EC 3.2.2.8
   H2O + Inosine → Hypoxanthine + D-ribose  (cytosol)
   Genes: ECMP0209401_RS00920 or ECMP0209401_RS13435

52. Nucleoside-Diphosphate Kinase (ATP:GDP), EC 2.7.4.6
   ATP + GDP ⇌ ADP + GTP  (cytosol)
   Genes: ECMP0209401_RS15120 or WP_000963837.1

53. Nucleoside-Diphosphate Kinase (ATP:DIDP), EC 2.7.4.6
   ATP + dIDP ⇌ ADP + dITP(4-)  (cytosol)
   Genes: WP_000963837.1

54. ATP:nucleoside-phosphate phosphotransferase
   ATP + Nucleoside phosphate ⇌ ADP + Nucleoside diphosphate  (cytosol)
   Genes: ECMP0209401_RS24200 or ECMP0209401_RS21760 or WP_001295237.1

55. 5-Nucleotidase (dAMP), EC 3.1.3.5, 3.1.3.89
   dAMP(2-) + H2O → 2-deoxyadenosine + phosphate  (cytosol)
   Genes: ECMP0209401_RS03380

56. Deoxyadenosine Deaminase, EC 3.5.4.4
   2-deoxyadenosine + H2O + H+ → Deoxyinosine + Ammonium  (cytosol)
   Genes: ECMP0209401_RS10465 or WP_000567488.1

57. 5-Nucleotidase (AMP), EC 3.1.3.5
   AMP + H2O → Adenosine + phosphate  (cytosol)
   Genes: ECMP0209401_RS03380

58. Adenosine Kinase, EC 2.7.1.20, 2.7.1.74
   Adenosine + ATP → ADP + AMP + H+  (cytosol)
   Genes: ECMP0209401_RS01295 or WP_001269520.1

59. 5-Nucleotidase (dGMP), EC 3.1.3.5, 3.1.3.89
   dGMP + H2O → Deoxyguanosine + phosphate  (cytosol)
   Genes: ECMP0209401_RS03380

60. 3, 5-Cyclic-Nucleotide Phosphodiesterase, EC 3.1.4.17, 3.1.4.35
   3,5-cyclic GMP(1-) + H2O → GMP + H+  (cytosol)
   Genes: ECMP0209401_RS18670

61. Guanylate Kinase (GMP:ATP), EC 2.7.4.8
   ATP + GMP ⇌ ADP + GDP  (cytosol)
   Genes: (ECMP0209401_RS21760 or WP_001295237.1 or ECMP0209401_RS24200) or (ECMP0209401_RS24200 or ECMP0209401_RS21760 or WP_001295237.1)

62. guanylate kinase (GMPdATP), EC 2.7.4.8
   dATP + GMP ⇌ dADP + GDP  (cytosol)
   Genes: ECMP0209401_RS24200 or WP_001295237.1 or ECMP0209401_RS21760

63. adenylate kinase (dATP)
   AMP + dATP ⇌ ADP + dADP  (cytosol)
   Genes: 1116140.3.669_17.peg

64. Nucleoside-Diphosphate Kinase (ATP:dADP), EC 2.7.4.6
   ATP + dADP ⇌ ADP + dATP  (cytosol)
   Genes: ECMP0209401_RS15120 or WP_000963837.1

65. ATP:AMP Phosphotransferase Ec:2.7.4.11
   ATP + dAMP(2-) ⇌ ADP + dADP  (cytosol)
   Genes: ECMP0209401_RS03350 or WP_001220233.1

66. GMP Reductase, EC 1.7.1.7
   GMP + 2 H+ + NADPH → IMP + NADP+ + Ammonium  (cytosol)
   Genes: 1116140.3.251.peg

67. Adenylosuccinate Synthase, EC 6.3.4.4
   L-aspartate + GTP + IMP → N6-(1,2-Dicarboxyethyl)-AMP + GDP + 2 H+ + phosphate  (cytosol)
   Genes: 1116140.3.4876.peg

68. IMP Dehydrogenase, EC 1.1.1.205
   H2O + IMP + NAD+ → H+ + NADH + Xanthosine 5-phosphate  (cytosol)
   Genes: 1116140.3.2980_19.peg

69. GMP Synthase, EC 6.3.5.2
   ATP + L-glutamine + H2O + Xanthosine 5-phosphate → AMP + L-glutamate + GMP + 2 H+ + Diphosphate  (cytosol)
   Genes: 1116140.3.2981_17.peg

70. 5-Nucleotidase (GMP), EC 3.1.3.5
   GMP + H2O → Guanosine + phosphate  (cytosol)
   Genes: ECMP0209401_RS03380

71. Guanosine ribohydrolase, EC 3.2.2.1
   Guanosine + H2O → Guanine + D-ribose  (cytosol)
   Genes: ECMP0209401_RS13435 or ECMP0209401_RS00920

72. guanosine kinase, EC 2.7.1.73
   ATP + Guanosine → ADP + GMP + H+  (cytosol)
   Genes: ECMP0209401_RS03365

73. Guanosine Aminohydrolase, EC 3.5.4.15
   Guanosine + H2O + H+ ⇌ Ammonium + xanthosine  (cytosol)
   Genes: ECMP0209401_RS12720

74. Xanthosine hydrolase, EC 3.2.2.8
   H2O + xanthosine → D-ribose + Xanthine  (cytosol)
   Genes: ECMP0209401_RS13435 or ECMP0209401_RS00920

75. 5-Nucleotidase (XMP), EC 3.1.3.5
   H2O + Xanthosine 5-phosphate → phosphate + xanthosine  (cytosol)
   Genes: ECMP0209401_RS03380

76. Ribonucleoside-Diphosphate Reductase (ADP), EC 1.17.4.1
   ADP + Reduced thioredoxin → dADP + H2O + Oxidized thioredoxin  (cytosol)
   Genes: ECMP0209401_RS13795 or (ECMP0209401_RS16040 and ECMP0209401_RS16050 and ECMP0209401_RS16045) or ECMP0209401_RS13790

77. Ribonucleoside-Diphosphate Reductase (GDP), EC 1.17.4.1
   GDP + Reduced thioredoxin → dGDP + H2O + Oxidized thioredoxin  (cytosol)
   Genes: ECMP0209401_RS13795 or (ECMP0209401_RS16045 and ECMP0209401_RS16040 and ECMP0209401_RS16050) or ECMP0209401_RS13790

78. Ribonucleoside-Diphosphate Reductase (UDP), EC 1.17.4.1
   Reduced thioredoxin + UDP → dUDP + H2O + Oxidized thioredoxin  (cytosol)
   Genes: ECMP0209401_RS13795 or (ECMP0209401_RS16040 and ECMP0209401_RS16050 and ECMP0209401_RS16045) or ECMP0209401_RS13790

79. ribonucleoside-triphosphate reductase (ATP), EC 1.17.4.2
   ATP + Reduced thioredoxin → dATP + H2O + Oxidized thioredoxin  (cytosol)
   Genes: ECMP0209401_RS24980

80. ribonucleoside-triphosphate reductase (GTP), EC 1.17.4.2
   GTP + Reduced thioredoxin → dGTP + H2O + Oxidized thioredoxin  (cytosol)
   Genes: ECMP0209401_RS24980

81. Sulfate Adenylyltransferase, EC 2.7.7.4
   ATP + H+ + sulfate → 5-adenylyl sulfate(2-) + Diphosphate  (cytosol)
   Genes: 1116140.3.3358_9.peg or 1116140.3.3359_10.peg

82. Adenylyl-Sulfate Kinase, EC 2.7.1.25
   5-adenylyl sulfate(2-) + ATP → ADP + H+ + Phosphoadenosine phosphosulfate  (cytosol)
   Genes: 1116140.3.3357.peg

83. Thymidine Kinase (ATP:Thymidine), EC 2.7.1.145, 2.7.1.21
   ATP + Thymidine → ADP + dTMP + H+  (cytosol)
   Genes: (ECMP0209401_RS07940 or WP_000068079.1) or WP_001173673.1

84. UMP Kinase, EC 2.7.4.14, 2.7.4.22, 2.7.4.4
   ATP + UMP ⇌ ADP + UDP  (cytosol)
   Genes: (ECMP0209401_RS03350 or WP_001220233.1) or (ECMP0209401_RS24200 or WP_001295237.1 or ECMP0209401_RS21760)

85. ITPcytidine 5-phosphotransferase, EC 2.7.4.14
   Cytidine + ITP(3-) → CMP + H+ + IDP(3-)  (cytosol)
   Genes: (WP_000125016.1 or ECMP0209401_RS05500) or (WP_000808376.1 or ECMP0209401_RS17240)

86. Nucleoside-Diphosphate Kinase (ATP:IDP), EC 2.7.4.6
   ATP + IDP(3-) ⇌ ADP + ITP(3-)  (cytosol)
   Genes: ECMP0209401_RS15120 or WP_000963837.1